Organism: Prevotella copri
Category: Metabolic
Propagated by homology from PW001035

Summary
Phospholipids are membrane components in E. coli. The major phospholipids of E. coli are phosphatidylethanolamine, phosphatidylglycerol, and cardiolipin. All phospholipids contain sn-glycerol-3-phosphate esterified with fatty acids at the sn-1 and sn-2 positions. The reaction starts from a glycerone phosphate (dihydroxyacetone phosphate) produced in glycolysis. The glycerone phosphate is transformed into an sn-glycerol 3-phosphate (glycerol 3 phosphate) by NADPH-driven glycerol-3-phosphate dehydrogenase. sn-Glycerol 3-phosphate is transformed to a 1-acyl-sn-glycerol 3-phosphate (lysophosphatidic acid). This can be achieved by an sn-glycerol-3-phosphate acyltransferase that interacts either with a long-chain acyl-CoA or with an acyl-[acp]. The 1-acyl-sn-glycerol 3-phosphate is transformed into a 1,2-diacyl-sn-glycerol 3-phosphate (phosphatidic acid) through a 1-acylglycerol-3-phosphate O-acyltransferase. This compound is then converted into a CPD-diacylglycerol through a CTP phosphatidate cytididyltransferase. CPD-diacylglycerol can be transformed either into an L-1-phosphatidylserine or an L-1-phosphatidylglycerol-phosphate through a phosphatidylserine synthase or a phosphatidylglycerophosphate synthase, respectively. The L-1-phosphatidylserine transforms into L-1-phosphatidylethanolamine through a phosphatidylserine decarboxylase. On the other hand, L-1-phosphatidylglycerol-phosphate gets transformed into an L-1-phosphatidyl-glycerol through a phosphatidylglycerophosphatase. These 2 products combine to produce a cardiolipin and an ethanolamine. The L-1 phosphatidyl-glycerol can also interact with cardiolipin synthase resulting in a glycerol and a cardiolipin.

Metabolites
acyl-[acp] ; a holo-[acyl-carrier protein]; Carbon dioxide; CDP-DG(14:0/16:0); CDP-DG(14:0/19:0cycw7); CL(14:0/16:0/14:0/19:0cycw7); Coenzyme A; Cytidine monophosphate; Cytidine triphosphate; Dihydroxyacetone phosphate; Ethanolamine; Glycerol; Glycerol 3-phosphate; Hydrogen Ion; L-Serine; LysoPA(14:0/0:0); NADP; NADPH; PA(14:0/16:0); PE(14:0/16:0); PG(14:0/16:0); PG(14:0/19:0cycw7); PGP(14:0/19:0cycw7); Phosphate; PS(14:0/16:0); Pyrophosphate; Tetradecanoyl-CoA ; Water

Pathway: Phospholipid Biosynthesis CL(14:0/16:0/14:0/19:0cycw7) (PW633521)